AGORA2 Streptococcus dysgalactiae subsp dysgalactiae ATCC 27957: Reactions with no subsystem
Organism: Streptococcus dysgalactiae subsp dysgalactiae ATCC 27957
10 reactions and 20 genes.

- ADP [cytosol] + 4 H+ [extracellular space] + phosphate [cytosol] -> ATP [cytosol] + H2O [cytosol] + 3 H+ [cytosol]. ATP synthase (four protons for one ATP) (EC 3.6.3.14), encoded by 663952.3.peg.709 and 663952.3.peg.710 and 663952.3.peg.711 and 663952.3.peg.712 and 663952.3.peg.713 and 663952.3.peg.714 and 663952.3.peg.715 and 663952.3.peg.716.
- 2 H+ [cytosol] + 0.5 O2 [cytosol] + Ubiquinol-8 [cytosol] -> H2O [cytosol] + 2 H+ [extracellular space] + Ubiquinone-8 [cytosol]. cytochrome oxidase bd (ubiquinol-8: 2 protons) (EC 1.10.3.14), encoded by 663952.3.85_17.peg or 663952.3.86_17.peg or 663952.3.87_17.peg or 663952.3.88_19.peg or 663952.3.89_19.peg.
- 2 Fe2+ + H+ + NAD+ <-> 2 Fe3+ + NADH in the cytosol. Fe2 NAD oxidoreductase, encoded by g.2862.peg.889.
- 0.0079397 10-Formyltetrahydrofolate + 0.0079397 2-Demethylmenaquinone 8 + 0.0079397 5-Methyltetrahydrofolate + 0.0079397 acyl carrier protein + 0.0018061 Peptidoglycan polymer (n subunits) + 0.0079397 Adenosylcobalamin + 0.0018061 Anteisoheptadecanoyllipoteichoic acid (n=24), linked, unsubstituted + 0.0018061 Anteisoheptadecanoyllipoteichoic acid (n=24), linked, N-acetyl-D-glucosamine + 0.0018061 Anteisoheptadecanoyllipoteichoic acid (n=24), linked, D-alanine substituted + 0.0018061 Anteisoheptadecanoyllipoteichoic acid (n=24), linked, glucose substituted + 0.26756 L-alanine + 0.0079397 S-Adenosyl-L-methionine + 0.1934 L-arginine + 0.14833 L-asparagine + 0.14833 L-aspartate + 41.2914 ATP + 0.0079397 calcium(2+) + 0.0079397 Chloride + 0.0085871 cardiolipin (tetraoctadecanoyl, n-C18:0) + 0.0085871 cardiolipin (14-methyl-hexadecanoyl, anteiso-C17) + 0.0085871 cardiolipin (15-methyl-hexadecanoyl, iso-C17) + 0.0079397 CoA + 0.0079397 Co2+ + 0.026124 CTP + 0.0079397 Cu2+ + 0.056954 L-cysteine + 0.016298 dATP + 0.010578 dCTP + 0.010578 dGTP + DNA replication + 0.016298 dTTP + 0.0079397 FAD + 0.0079397 Fe2+ + 0.0079397 Fe3+ + 0.26101 L-glutamine + 0.26101 L-glutamate + 0.40933 Glycine + 0.0018061 glycerol teichoic acid (n=45), linked, unsubstituted + 0.0018061 glycerol teichoic acid (n=45), linked, D-ala substituted + 0.0018061 glycerol teichoic acid (n=45), linked, glucose substituted + 0.0079397 Reduced glutathione + 0.042403 GTP + 41.257 H+ + 0.081948 L-histidine + 0.0018061 Isoheptadecanoyllipoteichoic acid (n=24), linked, unsubstituted + 0.0018061 Isoheptadecanoyllipoteichoic acid (n=24), linked, N-acetyl-D-glucosamine + 0.0018061 Isoheptadecanoyllipoteichoic acid (n=24), linked, D-alanine substituted + 0.0018061 Isoheptadecanoyllipoteichoic acid (n=24), linked, glucose substituted + 0.27043 L-isoleucine + 0.0079397 potassium + 0.34746 L-leucine + 0.3237 L-lysine + 0.1135 L-methionine + 0.0079397 magnesium + 0.0079397 Mn2+ + 0.0079397 Menaquinone 8 + 0.0079397 NAD+ + 0.0079397 NADP+ + 0.0085871 phosphatidylethanolamine (dioctadecanoyl, n-C18:0) + 0.0085871 Phosphatidylethanolamine (14-methyl-hexadecanoyl, anteiso-C17) + 0.0085871 Phosphatidylethanolamine (15-methyl-hexadecanoyl, iso-C17) + 0.0085871 Phosphatidylglycerol (dioctadecanoyl, n-C18:0) + 0.0085871 Phosphatidylglycerol (14-methyl-hexadecanoyl, anteiso-C17) + 0.0085871 Phosphatidylglycerol (15-methyl-hexadecanoyl, iso-C17) + 0.17619 L-phenylalanine + 0.0079397 Protoheme + 0.16103 L-proline + Protein biosynthesis + 0.0079397 Putrescine + 0.0079397 Pyridoxal 5-phosphate + 0.0079397 Ubiquinone-8 + 0.0079397 Riboflavin + RNA transcription + 0.21675 L-serine + 0.0079397 Siroheme + 0.0079397 sulfate + 0.0079397 Spermidine + 0.0018061 Stearoyllipoteichoic acid (n=24), linked, unsubstituted + 0.0018061 Stearoyllipoteichoic acid (n=24), linked, N-acetyl-D-glucosamine + 0.0018061 Stearoyllipoteichoic acid (n=24), linked, D-alanine substituted + 0.0018061 Stearoyllipoteichoic acid (n=24), linked, glucose substituted + 0.0018061 minor teichoic acid (acetylgalactosamine glucose phosphate, n=30) + 0.0079397 5,6,7,8-Tetrahydrofolate + 0.0079397 Thiamine diphosphate + 0.18684 L-threonine + 0.054496 L-tryptophan + 0.11104 L-tyrosine + 0.0018061 Undecaprenyl diphosphate + 0.028225 UTP + 0.30772 L-valine + 0.0079397 Zinc -> 0.0072242 Peptidoglycan polymer (n-1 subunits) + 41.257 ADP + 0.0079397 apoprotein + Produced biomass + 0.0079397 Cobinamide + 0.0079397 5,6-Dimethylbenzimidazole + 45.354 H2O + 41.2491 phosphate + 0.1849 Diphosphate in the cytosol. biomass123, no gene assigned.
- H+ + NADH + Riboflavin -> NAD+ + Reduced riboflavin in the cytosol. flavin reductase (NAD) (EC 1.5.1.36, 1.5.1.41), encoded by g.2862.peg.927.
- Hydrogen [cytosol] + 2 H+ [cytosol] + Ubiquinone-8 [cytosol] -> 2 H+ [extracellular space] + Ubiquinol-8 [cytosol]. hydrogenase (ubiquinone-8: 2 protons) (EC 1.12.99.6), encoded by unknown genes and (g.2862.peg.2106 or g.2862.peg.2190 or g.2862.peg.2146) and unknown genes.
- H+ + NADH + Ubiquinone-8 -> NAD+ + Ubiquinol-8 in the cytosol. NADH dehydrogenase (ubiquinone-8 ) (EC 1.6.5.3), encoded by g.2862.peg.2101 or g.2862.peg.2136.
- 2-Demethylmenaquinone 8 + H+ + NADH -> 2-Demethylmenaquinol 8 + NAD+ in the cytosol. NADH dehydrogenase (demethylmenaquinone-8 & 0 protons) (EC 1.6.5.3), encoded by g.2862.peg.2136 or g.2862.peg.2101.
- 2 H+ [cytosol] + Menaquinol 8 [cytosol] + 0.5 O2 [cytosol] -> H2O [cytosol] + 2 H+ [extracellular space] + Menaquinone 8 [cytosol]. cytochrome oxidase bd (menaquinol-8: 2 protons) (EC 1.10.3.12), encoded by 663952.3.85_17.peg or 663952.3.86_17.peg or 663952.3.87_17.peg or 663952.3.88_19.peg or 663952.3.89_19.peg.
- H+ + Menaquinone 8 + NADH -> Menaquinol 8 + NAD+ in the cytosol. NADH dehydrogenase (menaquinone-8 & 0 protons) (EC 1.6.5.3), encoded by g.2862.peg.2136 or g.2862.peg.2101.